One subsystem of KBase model GCF_001698145.1, a genome-scale metabolic model of Leuconostoc lactis: 10 reactions and 7 genes.
The model file names no subsystems; reactions are grouped by the subsystem or pathway that their identifiers have in BiGG, VMH, KEGG or MetaCyc, so a group may be only a fragment of its pathway.

1. NADPH:NAD+ oxidoreductase (B-specific), EC 1.6.1.1, 1.6.1.2, 1.6.1.3
   NAD + NADPH <=> NADH + NADP  (cytosol)
   Genes: BCR17_RS08570
   KEGG R00112

2. ATP:N-ribosylnicotinamide 5'-phosphotransferase, EC 2.7.1.22
   ATP + N-Ribosylnicotinamide <=> ADP + H+ + Nicotinamide ribonucleotide  (cytosol)
   Genes: BCR17_RS01615
   KEGG R02324

3. nicotinamide-D-ribonucleotide:diphosphate phospho-alpha-D-ribosyltransferase, EC 2.4.2.12
   PPi + Nicotinamide ribonucleotide <=> PRPP + Nicotinamide  (cytosol)
   Genes: BCR17_RS06790
   KEGG R01271

4. Nicotinate D-ribonucleotide:diphosphate phosphoribosyltransferase, EC 2.4.2.11
   PPi + Nicotinate ribonucleotide <=> PRPP + Niacin  (cytosol)
   Genes: BCR17_RS01660
   KEGG R01724

5. Nicotinate-nucleotide:pyrophosphate phosphoribosyltransferase (carboxylating), EC 2.4.2.19
   H+ + PRPP + Quinolinate => CO2 + PPi + Nicotinate ribonucleotide  (cytosol)
   KEGG R03348

6. ATP:nicotinamide-nucleotide adenylyltransferase, EC 2.7.7.1, 2.7.7.18
   ATP + Nicotinate ribonucleotide <=> PPi + Deamido-NAD  (cytosol)
   Genes: BCR17_RS02185
   KEGG R03005

7. deamido-NAD+:ammonia ligase (AMP-forming), EC 6.3.1.5, 6.3.5.1
   ATP + NH3 + Deamido-NAD => NAD + PPi + AMP + 2 H+  (cytosol)
   Genes: BCR17_RS01665
   KEGG R00189

8. ATP:nicotinamide-nucleotide adenylyltransferase, EC 2.7.7.1, 2.7.7.18
   ATP + Nicotinamide ribonucleotide <=> NAD + PPi  (cytosol)
   Genes: BCR17_RS01615
   KEGG R00137

9. ATP:NAD+ 2'-phosphotransferase, EC 2.7.1.23
   ATP + NAD <=> NADP + ADP + H+  (cytosol)
   Genes: BCR17_RS06710
   KEGG R00104

10. glycerone phosphate:iminosuccinate alkyltransferase (cyclizing), EC 2.5.1.72
   Glycerone-phosphate + Iminoaspartate => 2 H2O + Phosphate + Quinolinate  (cytosol)
   KEGG R04292

Genes: BCR17_RS06790, BCR17_RS02185, BCR17_RS01615, BCR17_RS08570, BCR17_RS01660, BCR17_RS06710, BCR17_RS01665

Subsystem: Nicotinate and nicotinamide metabolism